Methane metabolism in Wolbachia pipientis subsp. Culex pipiens (strain wPip)
Subsystem of Path2Models BMID000000141647, a genome-scale metabolic model of Wolbachia pipientis subsp. Culex pipiens (strain wPip). It holds 12 reactions and 16 genes.
The model assigns no subsystems; reactions are grouped by the KEGG pathway of their KEGG reaction, so a group may be only a fragment of its pathway. Arrows are two-way because the pipeline did not curate directions.

reaction | equation | compartment | EC | gene rule | PMID
MNXR2184_i: D-fructose-1,6-bisphosphate D-glyceraldehyde-3-phosphate-lyase (glycerone-phosphate-forming) | D-fructofuranose 1,6-bisphosphate(4-) <-> D-glyceraldehyde 3-phosphate + glycerone phosphate | intracellular | 4.1.2.13 | WPa_1081 or MetaCyc_GHSW_1108_MONOMER | -
MNXR4195_i: 2-Phospho-D-glycerate 2,3-phosphomutase | 3-phospho-D-glycerate <-> 2-phospho-D-glycerate | intracellular | 5.4.2.1, 5.4.2.4 | WPa_0669 or MetaCyc_GHSW_680_MONOMER | -
MNXR1898_i: 2-phospho-D-glycerate hydro-lyase (phosphoenolpyruvate-forming) | H2O + phosphoenolpyruvate <-> 2-phospho-D-glycerate | intracellular | 4.2.1.11 | WPa_0205 or MetaCyc_GHSW_207_MONOMER | -
MNXR39683_i: D-Fructose-1,6-bisphosphate 1-phosphohydrolase | H2O + D-fructofuranose 1,6-bisphosphate(4-) <-> beta-D-fructofuranose 6-phosphate(2-) + phosphate | intracellular | 3.1.3.11 | WPa_0071 or MetaCyc_GHSW_72_MONOMER | -
MNXR39694_i: ATP:D-fructose-6-phosphate 1-phosphotransferase | H(+) + D-fructofuranose 1,6-bisphosphate(4-) + ADP <-> ATP + beta-D-fructofuranose 6-phosphate(2-) | intracellular | 2.7.1.11 | WPa_0071 | -
MNXR3464_i: (S)-malate:NAD+ oxidoreductase | H(+) + NADH(2-) + oxaloacetate <-> NAD(+) + (S)-malate | intracellular | 1.1.1.299, 1.1.1.37, 1.1.1.38 | WPa_0855 | -
MNXR56605_i: pyruvate:ferredoxin 2-oxidoreductase (CoA-acetylating) | H(+) + CO(2) + reduced ferredoxin + acetyl-CoA(4-) <-> CoA + oxidized ferredoxin + pyruvate | intracellular | 1.2.7.-, 1.2.7.1 | WPa_0086 or WPa_0093 or WPa_0791 or WPa_0896 or WPa_1274 | -
MNXR4414_i: ATP:pyruvate,water phosphotransferase | H2O + pyruvate + ATP <-> 2 H(+) + AMP + phosphoenolpyruvate + phosphate | intracellular | 2.7.9.2 | - | -
MNXR2064_i: S-(hydroxymethyl)glutathione synthase | formaldehyde + glutathione <-> S-(hydroxymethyl)glutathione(1-) | intracellular | 4.4.1.22 | - | -
MNXR2619_i: 5,10-Methylenetetrahydrofolate:glycine hydroxymethyltransferase | (6R)-5,10-methylenetetrahydrofolate + H2O + glycine <-> L-serine + (6S)-5,6,7,8-tetrahydrofolate | intracellular | 2.1.2.1 | WPa_0836 or MetaCyc_GHSW_852_MONOMER | -
MNXR18595_i: 5,10-methylenetetrahydromethanopterin:glycine hydroxymethyltransferase | H2O + glycine + 5,10-methylenetetrahydromethanopterin(3-) <-> L-serine + 5,6,7,8-tetrahydromethanopterin(3-) | intracellular | 2.1.2.-, 2.1.2.1 | WPa_0836 | -
MNXR5465_i: L-Serine:glyoxylate aminotransferase | L-serine + glyoxylate <-> glycine + 3-hydroxypyruvate | intracellular | 2.6.1.45 | WPa_0836 | -

Genes: WPa_1081, MetaCyc_GHSW_1108_MONOMER, WPa_0205, MetaCyc_GHSW_207_MONOMER, WPa_0669, MetaCyc_GHSW_680_MONOMER, WPa_0071, MetaCyc_GHSW_72_MONOMER, WPa_0855, WPa_0836, MetaCyc_GHSW_852_MONOMER, WPa_0086, WPa_0093, WPa_0791, WPa_0896, WPa_1274